# Cardiolipin Biosynthesis CL(10:0/12:0/i-13:0/a-25:0) (SMP0598636)

Organism: Rattus norvegicus
Category: Metabolite Pathway / Metabolic
Propagated by homology from SMP0176802

## Description
Cardiolipin (CL) is an important component of the inner mitochondrial membrane where it constitutes about 20% of the total lipid composition. It is essential for the optimal function of numerous enzymes that are involved in mitochondrial energy metabolism (Wikipedia). Cardiolipin biosynthesis occurs mainly in the mitochondria, but there also exists an alternative synthesis route for CDP-diacylglycerol that takes place in the endoplasmic reticulum. This second route may supplement this pathway. All membrane-localized enzymes are coloured dark green in the image. First, dihydroxyacetone phosphate (or glycerone phosphate) from glycolysis is used by the cytosolic enzyme glycerol-3-phosphate dehydrogenase [NAD(+)] to synthesize sn-glycerol 3-phosphate. Second, the mitochondrial outer membrane enzyme glycerol-3-phosphate acyltransferase esterifies an acyl-group to the sn-1 position of sn-glycerol 3-phosphate to form 1-acyl-sn-glycerol 3-phosphate (lysophosphatidic acid or LPA). Third, the enzyme 1-acyl-sn-glycerol-3-phosphate acyltransferase converts LPA into phosphatidic acid (PA or 1,2-diacyl-sn-glycerol 3-phosphate) by esterifying an acyl-group to the sn-2 position of the glycerol backbone. PA is then transferred to the inner mitochondrial membrane to continue cardiolipin synthesis. Fourth, magnesium-dependent phosphatidate cytidylyltransferase catalyzes the conversion of PA into CDP-diacylglycerol. Fifth, CDP-diacylglycerol--glycerol-3-phosphate 3-phosphatidyltransferase synthesizes phosphatidylglycerophosphate (PGP). Sixth, phosphatidylglycerophosphatase and protein-tyrosine phosphatase dephosphorylates PGP to form phosphatidylglycerol (PG). Last, cardiolipin synthase catalyzes the synthesis of cardiolipin by transferring a phosphatidyl group from a second CDP-diacylglycerol to PG. It requires a divalent metal cation cofactor.

## References
PMID 15057822, PMID 22673903, PMID 15489334, PMID 15632090